One subsystem of blankName (saezlab/metabo-usecases), a genome-scale metabolic model of an organism or community that the file does not name: 4154 reactions and 556 genes (part 7 of 19).

1058. Secretion of Glycine  via Secretory Vesicle (ATP Driven)
   ATP [cytosol] + glycine [cytosol] + H2O [cytosol] → ADP [cytosol] + glycine [extracellular] + H+ [cytosol] + Pi [cytosol]
   Genes: Slc32a1
   Evidence: PMID 12750892, 15383652

1059. MAR09606
   glycine [extracellular] + H+ [cytosol] + Na+ [extracellular] → glycine [cytosol] + H+ [extracellular] + Na+ [cytosol]
   Genes: Slc38a5

1060. Hydrolysis of Glycylycine for Uptake
   H2O + Glycyl-Glycine ⇌ 2 glycine  (cytosol)
   Genes: Cndp1 or Cndp2
   Evidence: PMID 6993048, 4652039, 4919261, 20178671, 12473676

1061. Hydrolysis of Glycylsarcosine for Uptake
   H2O + Glycylsarcosine ⇌ glycine + sarcosine  (cytosol)
   Genes: Tpp1
   Evidence: PMID 6746633, 4778946, 7171621, 3293467

1062. Hydrolysis of Glycylproline
   H2O + L-Prolinylglycine ⇌ glycine + proline  (cytosol)
   Genes: Pepd
   Evidence: PMID 15552267

1063. Hydrolysis of Leucylglycine
   H2O + Leucyl-Glycine ⇌ glycine + leucine  (cytosol)
   Note: most probable reaction. added during gap filling.

1064. Hydrolysis of Glycylleucine
   H2O + Glycylleucine ⇌ glycine + leucine  (cytosol)
   Genes: Cndp2 or Dpep1
   Evidence: PMID 4074331, 964683

1065. Hydrolysis of Prolylglycine
   H2O + Glycylproline ⇌ glycine + proline  (cytosol)
   Genes: Pepd
   Evidence: PMID 14580160, 2317925, 18340504, 5817414

1066. MAR05087
   proline [cytosol] → proline [extracellular]
   Genes: Slc36a1 or Slc43a1 or Slc43a2 or Slc7a1 or Slc7a2 or Slc7a3 or Slc7a5 or Slc7a7 or Slc7a8
   Evidence: PMID 12930836, 16288981, 911815, 10049700, 10574970, 11389679, 11557028, 11564694, 12824232, 14574404

1067. MAR05322
   Na+ [extracellular] + proline [extracellular] → Na+ [cytosol] + proline [cytosol]
   Genes: Slc38a1 or Slc38a2 or Slc38a4 or Slc6a15 or Slc6a20a or Slc6a7
   Evidence: PMID 12845534, 10823827, 11452978, 15632147

1068. MAR05506
   proline [cytosol] + serine [extracellular] ⇌ proline [extracellular] + serine [cytosol]
   Genes: Slc7a5
   Evidence: PMID 14770309, 14770310

1069. MAR05517
   methionine [cytosol] + proline [extracellular] ⇌ methionine [extracellular] + proline [cytosol]
   Genes: Slc7a5
   Evidence: PMID 14770309, 14770310

1070. MAR05500
   methionine [cytosol] + serine [extracellular] ⇌ methionine [extracellular] + serine [cytosol]
   Genes: Slc7a5
   Evidence: PMID 14770309, 14770310

1071. MAR05512
   methionine [cytosol] + tryptophan [extracellular] ⇌ methionine [extracellular] + tryptophan [cytosol]
   Genes: Slc7a5
   Evidence: PMID 14770309, 14770310

1072. MAR05513
   methionine [cytosol] + phenylalanine [extracellular] ⇌ methionine [extracellular] + phenylalanine [cytosol]
   Genes: Slc7a5
   Evidence: PMID 14770309, 14770310

1073. MAR05514
   methionine [cytosol] + tyrosine [extracellular] ⇌ methionine [extracellular] + tyrosine [cytosol]
   Genes: Slc7a5
   Evidence: PMID 14770309, 14770310

1074. MAR05516
   leucine [cytosol] + methionine [extracellular] ⇌ leucine [extracellular] + methionine [cytosol]
   Genes: Slc3a2 and Slc7a5
   Evidence: PMID 14770309, 14770310

1075. MAR05085
   leucine [cytosol] ⇌ leucine [extracellular]
   Genes: (Slc3a2 and Slc7a8) or Slc36a1 or Slc43a1 or Slc43a2 or Slc7a1 or Slc7a2 or Slc7a3 or Slc7a5 or Slc7a7
   Evidence: PMID 12930836, 16288981, 911815, 10049700, 10574970, 11389679, 11557028, 11564694, 12824232, 14574404

1076. MAR05315
   leucine [extracellular] + Na+ [extracellular] → leucine [cytosol] + Na+ [cytosol]
   Genes: Slc38a1 or Slc38a2 or Slc38a4 or Slc3a2 or Slc6a15 or Slc6a19 or Slc7a1 or Slc7a2 or Slc7a3
   Evidence: PMID 12930836, 17322374

1077. MAR05505
   leucine [cytosol] + serine [extracellular] ⇌ leucine [extracellular] + serine [cytosol]
   Genes: Slc7a5
   Evidence: PMID 14770309, 14770310

1078. MAR05526
   leucine [cytosol] + tryptophan [extracellular] ⇌ leucine [extracellular] + tryptophan [cytosol]
   Genes: Slc7a5
   Evidence: PMID 14770309, 14770310

1079. MAR05535
   leucine [cytosol] + phenylalanine [extracellular] ⇌ leucine [extracellular] + phenylalanine [cytosol]
   Genes: Abca1 or Slc7a5
   Evidence: PMID 14770309, 14770310

1080. MAR05543
   leucine [cytosol] + tyrosine [extracellular] ⇌ leucine [extracellular] + tyrosine [cytosol]
   Genes: Slc7a5
   Evidence: PMID 14770309, 14770310

1081. MAR05557
   leucine [cytosol] + proline [extracellular] ⇌ leucine [extracellular] + proline [cytosol]
   Genes: Slc7a5
   Evidence: PMID 14770309, 14770310

1082. MAR05559
   leucine [cytosol] + valine [extracellular] ⇌ leucine [extracellular] + valine [cytosol]
   Genes: Slc7a5
   Evidence: PMID 14770309, 14770310

1083. MAR05560
   leucine [cytosol] + threonine [extracellular] ⇌ leucine [extracellular] + threonine [cytosol]
   Genes: Slc7a5
   Evidence: PMID 14770309, 14770310

1084. MAR05561
   homoserine [cytosol] + leucine [extracellular] ⇌ homoserine [extracellular] + leucine [cytosol]
   Genes: Slc7a5
   Evidence: PMID 14770309, 14770310

1085. MAR05441
   homoserine [cytosol] ⇌ homoserine [extracellular]
   Genes: Slc43a1
   Evidence: PMID 12930836, 16288981, 911815, 10049700, 10574970, 11389679, 11557028, 11564694, 12824232, 14574404

1086. MAR05510
   homoserine [cytosol] + serine [extracellular] ⇌ homoserine [extracellular] + serine [cytosol]
   Genes: Slc7a5
   Evidence: PMID 14770309, 14770310

1087. MAR05521
   homoserine [cytosol] + methionine [extracellular] ⇌ homoserine [extracellular] + methionine [cytosol]
   Genes: Slc7a5
   Evidence: PMID 14770309, 14770310

1088. MAR05531
   homoserine [cytosol] + tryptophan [extracellular] ⇌ homoserine [extracellular] + tryptophan [cytosol]
   Genes: Abca1 or Slc7a5
   Evidence: PMID 14770309, 14770310

1089. MAR05540
   homoserine [cytosol] + phenylalanine [extracellular] ⇌ homoserine [extracellular] + phenylalanine [cytosol]
   Genes: Abca1 or Slc7a5
   Evidence: PMID 14770309, 14770310

1090. MAR05548
   homoserine [cytosol] + tyrosine [extracellular] ⇌ homoserine [extracellular] + tyrosine [cytosol]
   Genes: Slc7a5
   Evidence: PMID 14770309, 14770310

1091. MAR05566
   homoserine [cytosol] + proline [extracellular] ⇌ homoserine [extracellular] + proline [cytosol]
   Genes: Slc7a5
   Evidence: PMID 14770309, 14770310

1092. MAR05573
   homoserine [cytosol] + valine [extracellular] ⇌ homoserine [extracellular] + valine [cytosol]
   Genes: Slc7a5
   Evidence: PMID 14770309, 14770310

1093. MAR05575
   homoserine [cytosol] + threonine [extracellular] ⇌ homoserine [extracellular] + threonine [cytosol]
   Genes: Slc7a5
   Evidence: PMID 14770309, 14770310

1094. MAR05577
   homoserine [cytosol] + isoleucine [extracellular] ⇌ homoserine [extracellular] + isoleucine [cytosol]
   Genes: Slc7a5
   Evidence: PMID 14770309, 14770310

1095. MAR05800
   homoserine [extracellular] + Na+ [extracellular] + serine [cytosol] → homoserine [cytosol] + Na+ [cytosol] + serine [extracellular]
   Genes: Slc7a6
   Evidence: PMID 14770309, 14770310

1096. MAR05645
   homoserine [cytosol] + Na+ [extracellular] + serine [extracellular] → homoserine [extracellular] + Na+ [cytosol] + serine [cytosol]
   Genes: Slc7a5 or Slc7a6
   Evidence: PMID 14770309, 14770310

1097. MAR05801
   homoserine [extracellular] + methionine [cytosol] + Na+ [extracellular] → homoserine [cytosol] + methionine [extracellular] + Na+ [cytosol]
   Genes: Slc7a6
   Evidence: PMID 14770309, 14770310

1098. MAR05660
   homoserine [cytosol] + methionine [extracellular] + Na+ [extracellular] → homoserine [extracellular] + methionine [cytosol] + Na+ [cytosol]
   Genes: Slc7a5 or Slc7a6
   Evidence: PMID 14770309, 14770310

1099. MAR05802
   homoserine [extracellular] + Na+ [extracellular] + tryptophan [cytosol] → homoserine [cytosol] + Na+ [cytosol] + tryptophan [extracellular]
   Genes: Slc7a6
   Evidence: PMID 14770309, 14770310

1100. MAR05675
   homoserine [cytosol] + Na+ [extracellular] + tryptophan [extracellular] → homoserine [extracellular] + Na+ [cytosol] + tryptophan [cytosol]
   Genes: Slc7a5 or Slc7a6
   Evidence: PMID 14770309, 14770310

1101. MAR05803
   homoserine [extracellular] + Na+ [extracellular] + phenylalanine [cytosol] → homoserine [cytosol] + Na+ [cytosol] + phenylalanine [extracellular]
   Genes: Slc7a6
   Evidence: PMID 14770309, 14770310

1102. MAR05690
   homoserine [cytosol] + Na+ [extracellular] + phenylalanine [extracellular] → homoserine [extracellular] + Na+ [cytosol] + phenylalanine [cytosol]
   Genes: Slc7a6
   Evidence: PMID 14770309, 14770310

1103. MAR05804
   homoserine [extracellular] + Na+ [extracellular] + tyrosine [cytosol] → homoserine [cytosol] + Na+ [cytosol] + tyrosine [extracellular]
   Genes: Slc7a6
   Evidence: PMID 14770309, 14770310

1104. MAR05705
   homoserine [cytosol] + Na+ [extracellular] + tyrosine [extracellular] → homoserine [extracellular] + Na+ [cytosol] + tyrosine [cytosol]
   Genes: Slc7a6
   Evidence: PMID 14770309, 14770310

1105. MAR05806
   homoserine [extracellular] + leucine [cytosol] + Na+ [extracellular] → homoserine [cytosol] + leucine [extracellular] + Na+ [cytosol]
   Genes: Slc7a6
   Evidence: PMID 14770309, 14770310

1106. MAR05735
   homoserine [cytosol] + leucine [extracellular] + Na+ [extracellular] → homoserine [extracellular] + leucine [cytosol] + Na+ [cytosol]
   Genes: Slc7a6
   Evidence: PMID 14770309, 14770310

1107. MAR05807
   homoserine [extracellular] + Na+ [extracellular] + proline [cytosol] → homoserine [cytosol] + Na+ [cytosol] + proline [extracellular]
   Genes: Slc7a6
   Evidence: PMID 14770309, 14770310

1108. MAR05750
   homoserine [cytosol] + Na+ [extracellular] + proline [extracellular] → homoserine [extracellular] + Na+ [cytosol] + proline [cytosol]
   Genes: Slc7a6
   Evidence: PMID 14770309, 14770310

1109. MAR05809
   homoserine [extracellular] + Na+ [extracellular] + valine [cytosol] → homoserine [cytosol] + Na+ [cytosol] + valine [extracellular]
   Genes: Slc7a6
   Evidence: PMID 14770309, 14770310

1110. MAR05780
   homoserine [cytosol] + Na+ [extracellular] + valine [extracellular] → homoserine [extracellular] + Na+ [cytosol] + valine [cytosol]
   Genes: Slc7a6
   Evidence: PMID 14770309, 14770310

1111. MAR05810
   homoserine [extracellular] + Na+ [extracellular] + threonine [cytosol] → homoserine [cytosol] + Na+ [cytosol] + threonine [extracellular]
   Genes: Slc7a6
   Evidence: PMID 14770309, 14770310

1112. MAR05795
   homoserine [cytosol] + Na+ [extracellular] + threonine [extracellular] → homoserine [extracellular] + Na+ [cytosol] + threonine [cytosol]
   Genes: Slc7a6
   Evidence: PMID 14770309, 14770310

1113. MAR05811
   homoserine [extracellular] + isoleucine [cytosol] + Na+ [extracellular] → homoserine [cytosol] + isoleucine [extracellular] + Na+ [cytosol]
   Genes: Slc7a6
   Evidence: PMID 14770309, 14770310

1114. MAR05826
   homoserine [cytosol] + isoleucine [extracellular] + Na+ [extracellular] → homoserine [extracellular] + isoleucine [cytosol] + Na+ [cytosol]
   Genes: Slc7a6
   Evidence: PMID 14770309, 14770310

1115. MAR05897
   homoserine [extracellular] + lysine [cytosol] + Na+ [extracellular] → homoserine [cytosol] + lysine [extracellular] + Na+ [cytosol]
   Genes: Slc7a6
   Evidence: PMID 14770309, 14770310

1116. MAR05921
   homoserine [cytosol] + lysine [extracellular] → homoserine [extracellular] + lysine [cytosol]
   Genes: Slc3a1 and Slc7a6 and Slc7a9
   Evidence: PMID 14770309, 14770310

1117. MAR05899
   homoserine [extracellular] + Na+ [extracellular] + ornithine [cytosol] → homoserine [cytosol] + Na+ [cytosol] + ornithine [extracellular]
   Genes: Slc7a6
   Evidence: PMID 14770309, 14770310

1118. MAR05953
   homoserine [cytosol] + ornithine [extracellular] → homoserine [extracellular] + ornithine [cytosol]
   Genes: Slc3a1 and Slc7a6 and Slc7a9
   Evidence: PMID 14770309, 14770310

1119. MAR05900
   histidine [cytosol] + homoserine [extracellular] + Na+ [extracellular] → histidine [extracellular] + homoserine [cytosol] + Na+ [cytosol]
   Genes: Slc7a6
   Evidence: PMID 14770309, 14770310

1120. MAR05958
   histidine [extracellular] + serine [cytosol] → histidine [cytosol] + serine [extracellular]
   Genes: Slc3a1 and Slc7a6 and Slc7a9
   Evidence: PMID 14770309, 14770310

1121. MAR05845
   histidine [cytosol] + Na+ [extracellular] + serine [extracellular] → histidine [extracellular] + Na+ [cytosol] + serine [cytosol]
   Genes: Slc7a6
   Evidence: PMID 14770309, 14770310

1122. MAR05959
   histidine [extracellular] + methionine [cytosol] → histidine [cytosol] + methionine [extracellular]
   Genes: Slc3a1 and Slc7a6 and Slc7a9
   Evidence: PMID 14770309, 14770310

1123. MAR05850
   histidine [cytosol] + methionine [extracellular] + Na+ [extracellular] → histidine [extracellular] + methionine [cytosol] + Na+ [cytosol]
   Genes: Slc7a6
   Evidence: PMID 14770309, 14770310

1124. MAR05960
   histidine [extracellular] + tryptophan [cytosol] → histidine [cytosol] + tryptophan [extracellular]
   Genes: Slc3a1 and Slc7a6 and Slc7a9
   Evidence: PMID 14770309, 14770310

1125. MAR05855
   histidine [cytosol] + Na+ [extracellular] + tryptophan [extracellular] → histidine [extracellular] + Na+ [cytosol] + tryptophan [cytosol]
   Genes: Slc7a6
   Evidence: PMID 14770309, 14770310

1126. MAR05961
   histidine [extracellular] + phenylalanine [cytosol] → histidine [cytosol] + phenylalanine [extracellular]
   Genes: Slc3a1 and Slc7a6 and Slc7a9
   Evidence: PMID 14770309, 14770310

1127. MAR05860
   histidine [cytosol] + Na+ [extracellular] + phenylalanine [extracellular] → histidine [extracellular] + Na+ [cytosol] + phenylalanine [cytosol]
   Genes: Slc7a6
   Evidence: PMID 14770309, 14770310

1128. MAR05962
   histidine [extracellular] + tyrosine [cytosol] → histidine [cytosol] + tyrosine [extracellular]
   Genes: Slc3a1 and Slc7a6 and Slc7a9
   Evidence: PMID 14770309, 14770310

1129. MAR05865
   histidine [cytosol] + Na+ [extracellular] + tyrosine [extracellular] → histidine [extracellular] + Na+ [cytosol] + tyrosine [cytosol]
   Genes: Slc7a6
   Evidence: PMID 14770309, 14770310

1130. MAR05964
   histidine [extracellular] + leucine [cytosol] → histidine [cytosol] + leucine [extracellular]
   Genes: Slc3a1 and Slc7a6 and Slc7a9
   Evidence: PMID 14770309, 14770310

1131. MAR05875
   histidine [cytosol] + leucine [extracellular] + Na+ [extracellular] → histidine [extracellular] + leucine [cytosol] + Na+ [cytosol]
   Genes: Slc7a6
   Evidence: PMID 14770309, 14770310

1132. MAR05965
   histidine [extracellular] + proline [cytosol] → histidine [cytosol] + proline [extracellular]
   Genes: Slc3a1 and Slc7a6 and Slc7a9
   Evidence: PMID 14770309, 14770310

1133. MAR05880
   histidine [cytosol] + Na+ [extracellular] + proline [extracellular] → histidine [extracellular] + Na+ [cytosol] + proline [cytosol]
   Genes: Slc7a6
   Evidence: PMID 14770309, 14770310

1134. MAR05967
   histidine [extracellular] + valine [cytosol] → histidine [cytosol] + valine [extracellular]
   Genes: Slc3a1 and Slc7a6 and Slc7a9
   Evidence: PMID 14770309, 14770310

1135. MAR05890
   histidine [cytosol] + Na+ [extracellular] + valine [extracellular] → histidine [extracellular] + Na+ [cytosol] + valine [cytosol]
   Genes: Slc7a6
   Evidence: PMID 14770309, 14770310

1136. MAR05968
   histidine [extracellular] + threonine [cytosol] → histidine [cytosol] + threonine [extracellular]
   Genes: Slc3a1 and Slc7a6 and Slc7a9
   Evidence: PMID 14770309, 14770310

1137. MAR05895
   histidine [cytosol] + Na+ [extracellular] + threonine [extracellular] → histidine [extracellular] + Na+ [cytosol] + threonine [cytosol]
   Genes: Slc7a6
   Evidence: PMID 14770309, 14770310

1138. MAR05969
   histidine [extracellular] + homoserine [cytosol] → histidine [cytosol] + homoserine [extracellular]
   Genes: Slc3a1 and Slc7a6 and Slc7a9
   Evidence: PMID 14770309, 14770310

1139. MAR05905
   histidine [cytosol] + isoleucine [extracellular] + Na+ [extracellular] → histidine [extracellular] + isoleucine [cytosol] + Na+ [cytosol]
   Genes: Slc7a6
   Evidence: PMID 14770309, 14770310

1140. MAR05970
   histidine [extracellular] + isoleucine [cytosol] → histidine [cytosol] + isoleucine [extracellular]
   Genes: Slc3a1 and Slc7a6 and Slc7a9
   Evidence: PMID 14770309, 14770310

1141. MAR06303
   H+ [cytosol] + histidine [cytosol] + lysine [mitochondria] → H+ [mitochondria] + histidine [mitochondria] + lysine [cytosol]
   Genes: Slc25a2
   Evidence: PMID 14598172

1142. MAR06304
   histidine [mitochondria] + lysine [cytosol] + H+ [inner mitochondria] → H+ [mitochondria] + histidine [cytosol] + lysine [mitochondria]
   Genes: Slc25a2
   Evidence: PMID 14598172

1143. MAR06313
   H+ [cytosol] + histidine [cytosol] + ornithine [mitochondria] → H+ [mitochondria] + histidine [mitochondria] + ornithine [cytosol]
   Genes: Slc25a15 or Slc25a2
   Evidence: PMID 14598172

1144. MAR06314
   histidine [mitochondria] + ornithine [cytosol] + H+ [inner mitochondria] → H+ [mitochondria] + histidine [cytosol] + ornithine [mitochondria]
   Genes: Slc25a15 or Slc25a2
   Evidence: PMID 14598172

1145. MAR06316
   citrulline [mitochondria] + histidine [cytosol] + H+ [inner mitochondria] → citrulline [cytosol] + H+ [mitochondria] + histidine [mitochondria]
   Genes: Slc25a2
   Evidence: PMID 14598172

1146. MAR06305
   citrulline [cytosol] + H+ [cytosol] + lysine [mitochondria] → citrulline [mitochondria] + H+ [mitochondria] + lysine [cytosol]
   Genes: Slc25a2
   Evidence: PMID 14598172

1147. MAR06306
   citrulline [mitochondria] + lysine [cytosol] + H+ [inner mitochondria] → citrulline [cytosol] + H+ [mitochondria] + lysine [mitochondria]
   Genes: Slc25a2
   Evidence: PMID 14598172

1148. MAR06315
   citrulline [cytosol] + histidine [mitochondria] + H+ [inner mitochondria] → citrulline [mitochondria] + H+ [mitochondria] + histidine [cytosol]
   Genes: Slc25a2
   Evidence: PMID 14598172

1149. MAR06317
   citrulline [mitochondria] + ornithine [cytosol] + H+ [inner mitochondria] → citrulline [cytosol] + H+ [mitochondria] + ornithine [mitochondria]
   Genes: Slc25a15 or Slc25a2
   Evidence: PMID 14598172

1150. MAR06318
   citrulline [cytosol] + H+ [cytosol] + ornithine [mitochondria] → citrulline [mitochondria] + H+ [mitochondria] + ornithine [cytosol]
   Genes: Slc25a15 or Slc25a2
   Evidence: PMID 14598172

1151. MAR06327
   citrulline [mitochondria] + H+ [inner mitochondria] → citrulline [cytosol] + H+ [mitochondria]
   Genes: Slc25a15 or Slc25a2
   Evidence: PMID 14598172, 8132483

1152. MAR07759
   citrulline [cytosol] ⇌ citrulline [Golgi apparatus]
   Genes: Sfxn3

1153. Citrulline Mitochondrial Transport via Proton Antiport, EC 3.2.1.14
   citrulline [mitochondria] ⇌ citrulline [cytosol]
   Genes: Slc25a15 or Slc25a2
   Evidence: PMID 14598172

1154. Mitochondrial Carrier (Mc) Tcdb:2.A.29.19.1
   citrulline [cytosol] + ornithine [mitochondria] → citrulline [mitochondria] + ornithine [cytosol]
   Genes: Slc25a2
   Evidence: PMID 14770309, 14770310

1155. MAR05844
   Na+ [extracellular] + ornithine [cytosol] + serine [extracellular] → Na+ [cytosol] + ornithine [extracellular] + serine [cytosol]
   Genes: Slc7a6
   Evidence: PMID 14770309, 14770310

1156. MAR05094
   ornithine [extracellular] → ornithine [cytosol]
   Genes: Slc38a4 or Slc7a1 or Slc7a2 or Slc7a3
   Evidence: PMID 14770310, 11004451, 15465786, 16082501, 17466261, 7718542, 10049700, 10072483, 10391915, 10574970, 11311135, 11389679, 11557028, 11564694, 11742812, 11827462, 12117417, 12824232, 14574404, 7690540, 9751058, 9759917, 12883891, 16288981, 1904693, 4424190, 6432599, 9868191

1157. MAR05849
   methionine [extracellular] + Na+ [extracellular] + ornithine [cytosol] → methionine [cytosol] + Na+ [cytosol] + ornithine [extracellular]
   Genes: Slc7a6
   Evidence: PMID 14770309, 14770310

1158. MAR05519
   methionine [cytosol] + valine [extracellular] ⇌ methionine [extracellular] + valine [cytosol]
   Genes: Slc7a5
   Evidence: PMID 14770309, 14770310

1159. MAR05520
   methionine [cytosol] + threonine [extracellular] ⇌ methionine [extracellular] + threonine [cytosol]
   Genes: Slc7a5
   Evidence: PMID 14770309, 14770310

1160. MAR05522
   isoleucine [cytosol] + methionine [extracellular] ⇌ isoleucine [extracellular] + methionine [cytosol]
   Genes: Slc7a5
   Evidence: PMID 14770309, 14770310

1161. MAR05092
   isoleucine [cytosol] ⇌ isoleucine [extracellular]
   Genes: (Slc3a2 and Slc7a8) or Slc36a1 or Slc43a1 or Slc43a2 or Slc7a1 or Slc7a2 or Slc7a3 or Slc7a5 or Slc7a7
   Evidence: PMID 12930836, 16288981, 911815, 10049700, 10574970, 11389679, 11557028, 11564694, 12824232, 14574404

1162. MAR05316
   isoleucine [extracellular] + Na+ [extracellular] → isoleucine [cytosol] + Na+ [cytosol]
   Genes: Slc6a15 or Slc6a19
   Evidence: PMID 12930836, 17322374

1163. MAR05511
   isoleucine [cytosol] + serine [extracellular] ⇌ isoleucine [extracellular] + serine [cytosol]
   Genes: Slc7a5
   Evidence: PMID 14770309, 14770310

1164. MAR05532
   isoleucine [cytosol] + tryptophan [extracellular] ⇌ isoleucine [extracellular] + tryptophan [cytosol]
   Genes: Abca1 or Slc7a5
   Evidence: PMID 14770309, 14770310

1165. MAR05541
   isoleucine [cytosol] + phenylalanine [extracellular] ⇌ isoleucine [extracellular] + phenylalanine [cytosol]
   Genes: Abca1 or Slc7a5
   Evidence: PMID 14770309, 14770310

1166. MAR05549
   isoleucine [cytosol] + tyrosine [extracellular] ⇌ isoleucine [extracellular] + tyrosine [cytosol]
   Genes: Slc7a5
   Evidence: PMID 14770309, 14770310

1167. MAR05562
   isoleucine [cytosol] + leucine [extracellular] ⇌ isoleucine [extracellular] + leucine [cytosol]
   Genes: Slc7a5
   Evidence: PMID 14770309, 14770310

1168. MAR05567
   isoleucine [cytosol] + proline [extracellular] ⇌ isoleucine [extracellular] + proline [cytosol]
   Genes: Slc7a5
   Evidence: PMID 14770309, 14770310

1169. MAR05574
   isoleucine [cytosol] + valine [extracellular] ⇌ isoleucine [extracellular] + valine [cytosol]
   Genes: Slc7a5
   Evidence: PMID 14770309, 14770310

1170. MAR05576
   isoleucine [cytosol] + threonine [extracellular] ⇌ isoleucine [extracellular] + threonine [cytosol]
   Genes: Slc7a5
   Evidence: PMID 14770309, 14770310

1171. MAR05815
   isoleucine [extracellular] + Na+ [extracellular] + serine [cytosol] → isoleucine [cytosol] + Na+ [cytosol] + serine [extracellular]
   Genes: Slc7a6
   Evidence: PMID 14770309, 14770310

1172. MAR05646
   isoleucine [cytosol] + Na+ [extracellular] + serine [extracellular] → isoleucine [extracellular] + Na+ [cytosol] + serine [cytosol]
   Genes: Slc7a5 or Slc7a6
   Evidence: PMID 14770309, 14770310

1173. MAR05816
   isoleucine [extracellular] + methionine [cytosol] + Na+ [extracellular] → isoleucine [cytosol] + methionine [extracellular] + Na+ [cytosol]
   Genes: Slc7a6
   Evidence: PMID 14770309, 14770310

1174. MAR05661
   isoleucine [cytosol] + methionine [extracellular] + Na+ [extracellular] → isoleucine [extracellular] + methionine [cytosol] + Na+ [cytosol]
   Genes: Slc7a5 or Slc7a6
   Evidence: PMID 14770309, 14770310

1175. MAR05817
   isoleucine [extracellular] + Na+ [extracellular] + tryptophan [cytosol] → isoleucine [cytosol] + Na+ [cytosol] + tryptophan [extracellular]
   Genes: Slc7a6
   Evidence: PMID 14770309, 14770310

1176. MAR05676
   isoleucine [cytosol] + Na+ [extracellular] + tryptophan [extracellular] → isoleucine [extracellular] + Na+ [cytosol] + tryptophan [cytosol]
   Genes: Slc7a5 or Slc7a6
   Evidence: PMID 14770309, 14770310

1177. MAR05818
   isoleucine [extracellular] + Na+ [extracellular] + phenylalanine [cytosol] → isoleucine [cytosol] + Na+ [cytosol] + phenylalanine [extracellular]
   Genes: Slc7a6
   Evidence: PMID 14770309, 14770310

1178. MAR05691
   isoleucine [cytosol] + Na+ [extracellular] + phenylalanine [extracellular] → isoleucine [extracellular] + Na+ [cytosol] + phenylalanine [cytosol]
   Genes: Slc7a6
   Evidence: PMID 14770309, 14770310

1179. MAR05819
   isoleucine [extracellular] + Na+ [extracellular] + tyrosine [cytosol] → isoleucine [cytosol] + Na+ [cytosol] + tyrosine [extracellular]
   Genes: Slc7a6
   Evidence: PMID 14770309, 14770310

1180. MAR05706
   isoleucine [cytosol] + Na+ [extracellular] + tyrosine [extracellular] → isoleucine [extracellular] + Na+ [cytosol] + tyrosine [cytosol]
   Genes: Slc7a6
   Evidence: PMID 14770309, 14770310

1181. MAR05821
   isoleucine [extracellular] + leucine [cytosol] + Na+ [extracellular] → isoleucine [cytosol] + leucine [extracellular] + Na+ [cytosol]
   Genes: Slc7a6
   Evidence: PMID 14770309, 14770310

1182. MAR05736
   isoleucine [cytosol] + leucine [extracellular] + Na+ [extracellular] → isoleucine [extracellular] + leucine [cytosol] + Na+ [cytosol]
   Genes: Slc7a6
   Evidence: PMID 14770309, 14770310

1183. MAR05822
   isoleucine [extracellular] + Na+ [extracellular] + proline [cytosol] → isoleucine [cytosol] + Na+ [cytosol] + proline [extracellular]
   Genes: Slc7a6
   Evidence: PMID 14770309, 14770310

1184. MAR05751
   isoleucine [cytosol] + Na+ [extracellular] + proline [extracellular] → isoleucine [extracellular] + Na+ [cytosol] + proline [cytosol]
   Genes: Slc7a6
   Evidence: PMID 14770309, 14770310

1185. MAR05824
   isoleucine [extracellular] + Na+ [extracellular] + valine [cytosol] → isoleucine [cytosol] + Na+ [cytosol] + valine [extracellular]
   Genes: Slc7a6
   Evidence: PMID 14770309, 14770310

1186. MAR05781
   isoleucine [cytosol] + Na+ [extracellular] + valine [extracellular] → isoleucine [extracellular] + Na+ [cytosol] + valine [cytosol]
   Genes: Slc7a6
   Evidence: PMID 14770309, 14770310

1187. MAR05825
   isoleucine [extracellular] + Na+ [extracellular] + threonine [cytosol] → isoleucine [cytosol] + Na+ [cytosol] + threonine [extracellular]
   Genes: Slc7a6
   Evidence: PMID 14770309, 14770310

1188. MAR05796
   isoleucine [cytosol] + Na+ [extracellular] + threonine [extracellular] → isoleucine [extracellular] + Na+ [cytosol] + threonine [cytosol]
   Genes: Slc7a6
   Evidence: PMID 14770309, 14770310

1189. MAR05902
   isoleucine [extracellular] + lysine [cytosol] + Na+ [extracellular] → isoleucine [cytosol] + lysine [extracellular] + Na+ [cytosol]
   Genes: Slc7a6
   Evidence: PMID 14770309, 14770310

1190. MAR05922
   isoleucine [cytosol] + lysine [extracellular] → isoleucine [extracellular] + lysine [cytosol]
   Genes: Slc3a1 and Slc7a6 and Slc7a9
   Evidence: PMID 14770309, 14770310

1191. MAR05904
   isoleucine [extracellular] + Na+ [extracellular] + ornithine [cytosol] → isoleucine [cytosol] + Na+ [cytosol] + ornithine [extracellular]
   Genes: Slc7a6
   Evidence: PMID 14770309, 14770310

1192. MAR05954
   isoleucine [cytosol] + ornithine [extracellular] → isoleucine [extracellular] + ornithine [cytosol]
   Genes: Slc3a1 and Slc7a6 and Slc7a9
   Evidence: PMID 14770309, 14770310

1193. MAR09594
   chloride [extracellular] + isoleucine [extracellular] + 2 Na+ [extracellular] → chloride [cytosol] + isoleucine [cytosol] + 2 Na+ [cytosol]
   Genes: Slc6a14 or Slc6a9

1194. MAR05107
   isoleucine [cytosol] + H+ [inner mitochondria] → H+ [mitochondria] + isoleucine [mitochondria]

1195. Transport of Isoleucine, Mitochondrial, EC 1.1.1.42
   isoleucine [cytosol] ⇌ isoleucine [mitochondria]
   Evidence: PMID 11004451

1196. Iso-Leucine Transport by B0At3
   chloride [extracellular] + isoleucine [extracellular] + Na+ [extracellular] → chloride [cytosol] + isoleucine [cytosol] + Na+ [cytosol]
   Genes: Cltrn and Slc6a18

1197. MAR05854
   Na+ [extracellular] + ornithine [cytosol] + tryptophan [extracellular] → Na+ [cytosol] + ornithine [extracellular] + tryptophan [cytosol]
   Genes: Slc7a6
   Evidence: PMID 14770309, 14770310

1198. MAR05942
   ornithine [extracellular] + serine [cytosol] → ornithine [cytosol] + serine [extracellular]
   Genes: Slc3a1 and Slc7a6 and Slc7a9
   Evidence: PMID 14770309, 14770310

1199. MAR05859
   Na+ [extracellular] + ornithine [cytosol] + phenylalanine [extracellular] → Na+ [cytosol] + ornithine [extracellular] + phenylalanine [cytosol]
   Genes: Slc7a6
   Evidence: PMID 14770309, 14770310

1200. MAR05943
   methionine [cytosol] + ornithine [extracellular] → methionine [extracellular] + ornithine [cytosol]
   Genes: Slc3a1 and Slc7a6 and Slc7a9
   Evidence: PMID 14770309, 14770310

1201. MAR05650
   methionine [extracellular] + Na+ [extracellular] + serine [cytosol] → methionine [cytosol] + Na+ [cytosol] + serine [extracellular]
   Genes: Slc7a5 or Slc7a6
   Evidence: PMID 14770309, 14770310

1202. MAR05635
   methionine [cytosol] + Na+ [extracellular] + serine [extracellular] → methionine [extracellular] + Na+ [cytosol] + serine [cytosol]
   Genes: Slc7a5 or Slc7a6
   Evidence: PMID 14770309, 14770310

1203. MAR05651
   methionine [extracellular] + Na+ [extracellular] + tryptophan [cytosol] → methionine [cytosol] + Na+ [cytosol] + tryptophan [extracellular]
   Genes: Slc7a5 or Slc7a6
   Evidence: PMID 14770309, 14770310

1204. MAR05666
   methionine [cytosol] + Na+ [extracellular] + tryptophan [extracellular] → methionine [extracellular] + Na+ [cytosol] + tryptophan [cytosol]
   Genes: Slc7a5 or Slc7a6
   Evidence: PMID 14770309, 14770310

1205. MAR05652
   methionine [extracellular] + Na+ [extracellular] + phenylalanine [cytosol] → methionine [cytosol] + Na+ [cytosol] + phenylalanine [extracellular]
   Genes: Slc7a5 or Slc7a6
   Evidence: PMID 14770309, 14770310

1206. MAR05681
   methionine [cytosol] + Na+ [extracellular] + phenylalanine [extracellular] → methionine [extracellular] + Na+ [cytosol] + phenylalanine [cytosol]
   Genes: Slc7a6
   Evidence: PMID 14770309, 14770310

1207. MAR05653
   methionine [extracellular] + Na+ [extracellular] + tyrosine [cytosol] → methionine [cytosol] + Na+ [cytosol] + tyrosine [extracellular]
   Genes: Slc7a5 or Slc7a6
   Evidence: PMID 14770309, 14770310

1208. MAR05696
   methionine [cytosol] + Na+ [extracellular] + tyrosine [extracellular] → methionine [extracellular] + Na+ [cytosol] + tyrosine [cytosol]
   Genes: Slc7a6
   Evidence: PMID 14770309, 14770310

1209. MAR05655
   leucine [cytosol] + methionine [extracellular] + Na+ [extracellular] → leucine [extracellular] + methionine [cytosol] + Na+ [cytosol]
   Genes: Slc7a5 or Slc7a6
   Evidence: PMID 14770309, 14770310

1210. MAR05725
   leucine [extracellular] + Na+ [extracellular] + serine [cytosol] → leucine [cytosol] + Na+ [cytosol] + serine [extracellular]
   Genes: Slc7a6
   Evidence: PMID 14770309, 14770310

1211. MAR05640
   leucine [cytosol] + Na+ [extracellular] + serine [extracellular] → leucine [extracellular] + Na+ [cytosol] + serine [cytosol]
   Genes: Slc7a5 or Slc7a6
   Evidence: PMID 14770309, 14770310

1212. MAR05726
   leucine [extracellular] + methionine [cytosol] + Na+ [extracellular] → leucine [cytosol] + methionine [extracellular] + Na+ [cytosol]
   Genes: Slc7a6
   Evidence: PMID 14770309, 14770310

1213. MAR05670
   leucine [cytosol] + Na+ [extracellular] + tryptophan [extracellular] → leucine [extracellular] + Na+ [cytosol] + tryptophan [cytosol]
   Genes: Slc7a5 or Slc7a6
   Evidence: PMID 14770309, 14770310

1214. MAR05727
   leucine [extracellular] + Na+ [extracellular] + tryptophan [cytosol] → leucine [cytosol] + Na+ [cytosol] + tryptophan [extracellular]
   Genes: Slc7a6
   Evidence: PMID 14770309, 14770310

1215. MAR05685
   leucine [cytosol] + Na+ [extracellular] + phenylalanine [extracellular] → leucine [extracellular] + Na+ [cytosol] + phenylalanine [cytosol]
   Genes: Slc7a6
   Evidence: PMID 14770309, 14770310

1216. MAR05728
   leucine [extracellular] + Na+ [extracellular] + phenylalanine [cytosol] → leucine [cytosol] + Na+ [cytosol] + phenylalanine [extracellular]
   Genes: Slc7a6
   Evidence: PMID 14770309, 14770310

1217. MAR05700
   leucine [cytosol] + Na+ [extracellular] + tyrosine [extracellular] → leucine [extracellular] + Na+ [cytosol] + tyrosine [cytosol]
   Genes: Slc7a6
   Evidence: PMID 14770309, 14770310

1218. MAR05729
   leucine [extracellular] + Na+ [extracellular] + tyrosine [cytosol] → leucine [cytosol] + Na+ [cytosol] + tyrosine [extracellular]
   Genes: Slc7a6
   Evidence: PMID 14770309, 14770310

1219. MAR05746
   leucine [cytosol] + Na+ [extracellular] + proline [extracellular] → leucine [extracellular] + Na+ [cytosol] + proline [cytosol]
   Genes: Slc7a6
   Evidence: PMID 14770309, 14770310

1220. MAR05731
   leucine [extracellular] + Na+ [extracellular] + proline [cytosol] → leucine [cytosol] + Na+ [cytosol] + proline [extracellular]
   Genes: Slc7a6
   Evidence: PMID 14770309, 14770310

1221. MAR05776
   leucine [cytosol] + Na+ [extracellular] + valine [extracellular] → leucine [extracellular] + Na+ [cytosol] + valine [cytosol]
   Genes: Slc7a6
   Evidence: PMID 14770309, 14770310

1222. MAR05733
   leucine [extracellular] + Na+ [extracellular] + valine [cytosol] → leucine [cytosol] + Na+ [cytosol] + valine [extracellular]
   Genes: Slc7a6
   Evidence: PMID 14770309, 14770310

1223. MAR05791
   leucine [cytosol] + Na+ [extracellular] + threonine [extracellular] → leucine [extracellular] + Na+ [cytosol] + threonine [cytosol]
   Genes: Slc7a6
   Evidence: PMID 14770309, 14770310

1224. MAR05734
   leucine [extracellular] + Na+ [extracellular] + threonine [cytosol] → leucine [cytosol] + Na+ [cytosol] + threonine [extracellular]
   Genes: Slc7a6
   Evidence: PMID 14770309, 14770310

1225. MAR05916
   leucine [cytosol] + lysine [extracellular] → leucine [extracellular] + lysine [cytosol]
   Genes: Slc3a1 and Slc7a6 and Slc7a9
   Evidence: PMID 14770309, 14770310

1226. MAR05872
   leucine [extracellular] + lysine [cytosol] + Na+ [extracellular] → leucine [cytosol] + lysine [extracellular] + Na+ [cytosol]
   Genes: Slc7a6
   Evidence: PMID 14770309, 14770310

1227. MAR05948
   leucine [cytosol] + ornithine [extracellular] → leucine [extracellular] + ornithine [cytosol]
   Genes: Slc3a1 and Slc7a6 and Slc7a9
   Evidence: PMID 14770309, 14770310

1228. MAR05874
   leucine [extracellular] + Na+ [extracellular] + ornithine [cytosol] → leucine [cytosol] + Na+ [cytosol] + ornithine [extracellular]
   Genes: Slc7a6
   Evidence: PMID 14770309, 14770310

1229. MAR05109
   leucine [cytosol] + H+ [inner mitochondria] → H+ [mitochondria] + leucine [mitochondria]

1230. Transport of L-Leucine, Mitochondrial, EC 1.1.1.28
   leucine [cytosol] ⇌ leucine [mitochondria]
   Evidence: PMID 11004451

1231. Transport of 3, 4-Dihydroxy-L-Phenylalanine by Lat1 in Association with 4F2Hc, Across the Apical Surface of the Membranes
   L-dopa [extracellular] + leucine [cytosol] → L-dopa [cytosol] + leucine [extracellular]
   Genes: Slc3a2 and Slc7a5
   Evidence: PMID 19035290, 12634921, 12063083, 11546643, 16027961, 11901210
   Note: Hans Gerhard Vogel, Franz J. Hock, Jochen Maas, Dieter Mayer (2006), Drug discovery and evaluation: Safety and pharmacokinetic assays, Springer publication, Chapter II D, page 456, table 3

1232. MAR08081
   L-dopa [cytosol] ⇌ L-dopa [extracellular]
   Genes: Slc16a10

1233. MAR09595
   chloride [extracellular] + leucine [extracellular] + 2 Na+ [extracellular] → chloride [cytosol] + leucine [cytosol] + 2 Na+ [cytosol]
   Genes: Slc6a14 or Slc6a9

1234. Transport of L-Cystine (L-Leucine antiport) by B0, +At Transporter
   cystine [extracellular] + leucine [cytosol] → cystine [cytosol] + leucine [extracellular]
   Genes: Slc3a1 and Slc7a9
   Evidence: PMID 10958334, 19184091, 18195088, 11546643

1235. Transport of L-Kynurenine, EC 5.1.3.1
   leucine [cytosol] + kynurenine [extracellular] ⇌ kynurenine [cytosol] + leucine [extracellular]
   Genes: Slc43a1

1236. Transport of L-Kynurenine
   kynurenine [extracellular] ⇌ kynurenine [cytosol]
   Genes: Slc43a1 or Slc43a2

1237. Transport of L-Kynurenine
   phenylalanine [cytosol] + kynurenine [extracellular] ⇌ kynurenine [cytosol] + phenylalanine [extracellular]
   Genes: Slc7a8

1238. MAR05082
   phenylalanine [cytosol] ⇌ phenylalanine [extracellular]
   Genes: (Slc3a2 and Slc7a8) or Slc16a10 or Slc36a1 or Slc43a1 or Slc43a2 or Slc7a1 or Slc7a2 or Slc7a3 or Slc7a5 or Slc7a7
   Evidence: PMID 12930836, 16288981, 911815, 10049700, 10574970, 11389679, 11557028, 11564694, 12824232, 14574404

1239. MAR05319
   Na+ [extracellular] + phenylalanine [extracellular] → Na+ [cytosol] + phenylalanine [cytosol]
   Genes: Slc38a1 or Slc38a2 or Slc38a4 or Slc6a19 or Slc7a1 or Slc7a2 or Slc7a3

1240. MAR05502
   phenylalanine [cytosol] + serine [extracellular] ⇌ phenylalanine [extracellular] + serine [cytosol]
   Genes: Slc7a5
   Evidence: PMID 14770309, 14770310

1241. MAR05523
   phenylalanine [cytosol] + tryptophan [extracellular] ⇌ phenylalanine [extracellular] + tryptophan [cytosol]
   Genes: Slc7a5
   Evidence: PMID 14770309, 14770310

1242. MAR05533
   phenylalanine [cytosol] + tyrosine [extracellular] ⇌ phenylalanine [extracellular] + tyrosine [cytosol]
   Genes: Abca1 or Slc7a5
   Evidence: PMID 14770309, 14770310

1243. MAR05536
   phenylalanine [cytosol] + proline [extracellular] ⇌ phenylalanine [extracellular] + proline [cytosol]
   Genes: Abca1 or Slc7a5
   Evidence: PMID 14770309, 14770310

1244. MAR05538
   phenylalanine [cytosol] + valine [extracellular] ⇌ phenylalanine [extracellular] + valine [cytosol]
   Genes: Abca1 or Slc7a5
   Evidence: PMID 14770309, 14770310

1245. MAR05539
   phenylalanine [cytosol] + threonine [extracellular] ⇌ phenylalanine [extracellular] + threonine [cytosol]
   Genes: Abca1 or Slc7a5
   Evidence: PMID 14770309, 14770310

1246. MAR05680
   Na+ [extracellular] + phenylalanine [extracellular] + serine [cytosol] → Na+ [cytosol] + phenylalanine [cytosol] + serine [extracellular]
   Genes: Slc7a6
   Evidence: PMID 14770309, 14770310

1247. MAR05637
   Na+ [extracellular] + phenylalanine [cytosol] + serine [extracellular] → Na+ [cytosol] + phenylalanine [extracellular] + serine [cytosol]
   Genes: Slc7a5 or Slc7a6
   Evidence: PMID 14770309, 14770310

Subsystem: Transport reactions